JX_bin_39_pep (JianfengLiu1/Biohydrogen_GEMs_iMeta): Starch and sucrose metabolism
Organism: an organism or community that the file does not name
3 reactions and 2 genes.
The model file names no subsystems; reactions are grouped by the subsystem or pathway that their identifiers have in BiGG, VMH, KEGG or MetaCyc, so a group may be only a fragment of its pathway.

1. Alpha glucosidase (MALT), EC 3.2.1.20
   H2O + Maltose => 2 D-Glucose  (cytosol)
   Genes: JX_bin_39_GM000249

2. Maltose 6  phosphate glucosidase (MAL6PG), EC 3.2.1.122
   H2O + Maltose 6'-phosphate <=> D-Glucose 6-phosphate + D-Glucose  (cytosol)

3. MNXR86162 (PEPA)
   Maltose + Phosphate => H2O + Maltose 6'-phosphate  (cytosol)
   Genes: JX_bin_39_GM000856

Genes: JX_bin_39_GM000249, JX_bin_39_GM000856